Selenocompound metabolism in Edwardsiella tarda C07-087
Subsystem of Path2Models BMID000000142259, a genome-scale metabolic model of Edwardsiella tarda C07-087. It holds 8 reactions and 12 genes.
The model assigns no subsystems; reactions are grouped by the KEGG pathway of their KEGG reaction, so a group may be only a fragment of its pathway. Arrows are two-way because the pipeline did not curate directions.

1. Hydrogen selenide:NADP+ oxidoreductase (MNXR15372_i), EC 1.8.1.2, 1.8.1.9
   2 H(+) + 3 H2O + 3 NADP(+) + hydrogen selenide <-> 5 H(+) + selenous acid + 3 NADPH  (intracellular)
   Genes: ETAC_10450

2. selenite:reduced acceptor oxidoreductase (MNXR57135_i), EC 1.97.1.9
   selenic acid + AH2 <-> selenous acid + H2O + an oxidized electron acceptor  (intracellular)
   Genes: ETAC_15085 or ETAC_15090 or ETAC_15100

3. ATP:selenide, water phosphotransferase (MNXR4805_i), EC 2.7.9.3
   H2O + ATP + hydrogen selenide <-> H(+) + selenophosphate + AMP + phosphate  (intracellular)
   Genes: ETAC_07015

4. selenophosphate:L-seryl-tRNASec selenium transferase (MNXR55909_i), EC 2.9.1.1
   H(+) + phosphate + L-selenocysteinyl-tRNA(Sec) <-> selenophosphate + L-seryl-tRNA(Sec)  (intracellular)
   Genes: ETAC_14875

5. Selenomethionine:tRNAMet ligase (AMP-forming) (MNXR59708_i), EC 6.1.1.10
   diphosphate(3-) + AMP + Sem-tRNA(Met) <-> L-selenomethionine + ATP + tRNA(Met)  (intracellular)
   Genes: ETAC_05640

6. 5-methyltetrahydropteroyltri-L-glutamate:L-selenohomocysteine Se-methyltransferase (MNXR61122_i), EC 2.1.1.13, 2.1.1.14
   5 H(+) + L-selenomethionine + tetrahydropteroyltri-L-glutamate(4-) <-> 5 H(+) + selenohomocysteine + 5-methyltetrahydropteroyltri-L-glutamate(4-)  (intracellular)
   Genes: ETAC_00565 or ETAC_00845

7. Selenocystathionine L-homocysteine-lyase (deaminating) (MNXR15847_i), EC 4.4.1.8
   2 H(+) + NH4(+) + pyruvate + selenohomocysteine <-> 2 H(+) + L-selenocystathionine + H2O  (intracellular)
   Genes: ETAC_04635 or ETAC_05025 or ETAC_06700

8. methaneselenol:NADP+ oxidoreductase (MNXR61128_i), EC 1.8.1.9
   2 H2O + 2 NADP(+) + methylselenol <-> 2 H(+) + Methylselenic acid + 2 NADPH  (intracellular)
   Genes: ETAC_10450

Genes: ETAC_10450, ETAC_07015, ETAC_05640, ETAC_15085, ETAC_15090, ETAC_15100, ETAC_14875, ETAC_04635, ETAC_05025, ETAC_06700, ETAC_00565, ETAC_00845